Histidine metabolism in an organism or community that the file does not name
Subsystem of AAA044O16_SEED_model (joshamilton/Hamilton_acI_2017), a genome-scale metabolic model of an organism or community that the file does not name. It holds 15 reactions and 18 genes.
The model file names no subsystems; reactions are grouped by the subsystem or pathway that their identifiers have in BiGG, VMH, KEGG or MetaCyc, so a group may be only a fragment of its pathway.

1. L-Histidinol-phosphate phosphohydrolase, EC 3.1.3.15
   H2O + L-histidinol-phosphate => L-Histidinol + H+ + Phosphate  (cytosol_0)
   Genes: AAA044O16_CDS_2144

2. L-Histidinol:NAD+ oxidoreductase, EC 1.1.1.23
   L-Histidinol + NAD <=> L-Histidinal + H+ + NADH  (cytosol_0)
   Genes: AAA044O16_CDS_1404

3. L-Histidinal:NAD+ oxidoreductase, EC 1.1.1.23
   L-Histidinal + H2O + NAD => 2 H+ + L-Histidine + NADH  (cytosol_0)
   Genes: AAA044O16_CDS_1404

4. L-Histidine ammonia-lyase, EC 4.3.1.3
   L-Histidine => NH3 + Urocanate  (cytosol_0)
   Genes: AAA044O16_CDS_1940

5. 4,5-Dihydro-4-oxo-5-imidazolepropanoate hydro-lyase, EC 4.2.1.49
   4-Imidazolone-5-propanoate <=> H2O + Urocanate  (cytosol_0)
   Genes: AAA044O16_CDS_1938

6. Imidazole acetaldehyde:NAD+ oxidoreductase, EC 1.2.1.3
   Imidazole acetaldehyde + H2O + NAD => 2 H+ + NADH + 4-Imidazoleacetate  (cytosol_0)
   Genes: AAA044O16_CDS_1623 or AAA044O16_CDS_1925 or AAA044O16_CDS_1624 or AAA044O16_CDS_2078

7. 4-imidazolone-5-propanoate amidohydrolase, EC 3.5.2.7
   H2O + 4-Imidazolone-5-propanoate => N-Formimino-L-glutamate  (cytosol_0)
   Genes: AAA044O16_CDS_1939

8. 5-Amino-2-oxopentanoate:2-oxoglutarate aminotransferase, EC 2.6.1.9
   L-histidinol-phosphate + 2-Oxoglutarate <=> imidazole acetol-phosphate + L-Glutamate  (cytosol_0)
   Genes: AAA044O16_CDS_1405 and unknown gene

9. N-Formimino-L-glutamate formiminohydrolase, EC 3.5.3.8
   Formamide + L-Glutamate => N-Formimino-L-glutamate + H2O  (cytosol_0)
   Genes: AAA044O16_CDS_1941

10. 1-(5-Phospho-D-ribosyl)-ATP:pyrophosphate phosphoribosyl-transferase, EC 2.4.2.17
   ATP + PRPP => PPi + Phosphoribosyl-ATP  (cytosol_0)
   Genes: AAA044O16_CDS_1526

11. Phosphoribosyl-ATP pyrophosphohydrolase, EC 3.6.1.31
   H2O + Phosphoribosyl-ATP => Phosphoribosyl-AMP + PPi  (cytosol_0)
   Genes: AAA044O16_CDS_1527 and AAA044O16_CDS_1410

12. 1-(5-phospho-D-ribosyl)-AMP 1,6-hydrolase, EC 3.5.4.19
   H2O + Phosphoribosyl-AMP <=> phosphoribosylformiminoaicar-phosphate  (cytosol_0)
   Genes: AAA044O16_CDS_1527 and AAA044O16_CDS_1410

13. N-(5'-Phospho-D-ribosylformimino)-5-amino-1-, EC 5.3.1.16
   phosphoribosylformiminoaicar-phosphate <=> phosphoribulosylformimino-AICAR-phosphate  (cytosol_0)
   Genes: AAA044O16_CDS_1408

14. Imidazole-glycerol-3-phosphate synthase, EC 2.4.2.-, 4.1.3.-, 4.3.2.10
   phosphoribulosylformimino-AICAR-phosphate + L-Glutamine => H+ + AICAR + L-Glutamate + D-erythro-imidazol-glycerol-phosphate  (cytosol_0)
   Genes: AAA044O16_CDS_1409 and AAA044O16_CDS_1407

15. D-erythro-1-(Imidazol-4-yl)glycerol 3-phosphate hydro-lyase, EC 4.2.1.19
   D-erythro-imidazol-glycerol-phosphate => imidazole acetol-phosphate + H2O  (cytosol_0)
   Genes: AAA044O16_CDS_1406

Genes: AAA044O16_CDS_2144, AAA044O16_CDS_1623, AAA044O16_CDS_1925, AAA044O16_CDS_1624, AAA044O16_CDS_2078, AAA044O16_CDS_1527, AAA044O16_CDS_1410, AAA044O16_CDS_1408, AAA044O16_CDS_1939, AAA044O16_CDS_1405, AAA044O16_CDS_1404, AAA044O16_CDS_1406, AAA044O16_CDS_1941, AAA044O16_CDS_1938, AAA044O16_CDS_1940, AAA044O16_CDS_1526, AAA044O16_CDS_1409, AAA044O16_CDS_1407